One subsystem of DP (cumbof/muODE), a genome-scale metabolic model of an organism or community that the file does not name: 3 reactions and 2 genes.

1. D-mannose-6-phosphate aldose-ketose-isomerase, EC 5.3.1.8
   D-mannose-6-phosphate <=> D-fructose-6-phosphate  (cytosol)
   Genes: DS996351_1_58

2. D-Mannose 6-phosphate 1,6-phosphomutase, EC 5.4.2.8
   D-mannose-6-phosphate <=> D-Mannose1-phosphate  (cytosol)
   Genes: DS996361_1_124

3. D-mannose-6-phosphate aldose-ketose-isomerase, EC 5.3.1.8
   D-mannose-6-phosphate <=> 6-O-phosphonato-beta-D-fructofuranose  (cytosol)
   Genes: DS996351_1_58

Genes: DS996351_1_58, DS996361_1_124

Subsystem: beta-(1,4)-mannan degradation